Lactobacillus pobuzihii E100301 (Tjmoutinho/Lactobacillus): Geraniol degradation
Organism: Ligilactobacillus pobuzihii E100301 = KCTC 13174
4 reactions and 2 genes.
The model file names no subsystems; reactions are grouped by the subsystem or pathway that their identifiers have in BiGG, VMH, KEGG or MetaCyc, so a group may be only a fragment of its pathway.

reaction | equation | compartment | EC | gene rule | PMID
rxn07875 | H2O + NAD + Geranial <-> NADH + 2 H+ + Geranic acid | cytosol | 1.2.1.-, 1.2.1.86 | 1242253_._3_._peg_._1382 | -
rxn07876 | H2O + NAD + (R)-(+)-Citronellal <-> NADH + 2 H+ + Citronellate | cytosol | 1.2.1.- | 1242253_._3_._peg_._1382 | -
rxn07885 | H2O + NAD + (S)-(-)-Citronellal <-> NADH + 2 H+ + Citronellate | cytosol | 1.2.1.- | 1242253_._3_._peg_._1382 | -
3-hydroxy-5-methylhex-4-enoyl-CoA:NAD+ oxidoreductase | NAD + 3-Hydroxy-5-methylhex-4-enoyl-CoA <-> NADH + H+ + 5-Methyl-3-oxo-4-hexenoyl-CoA | cytosol | 1.1.1.35 | 1242253_._3_._peg_._495 | -

Genes: 1242253_._3_._peg_._1382, 1242253_._3_._peg_._495